tRNA charging in Limosilactobacillus reuteri
Subsystem of Lreu (Lactobacillus_reuteri_MM41A_GEM), a genome-scale metabolic model of Limosilactobacillus reuteri. It holds 19 reactions and 20 genes.
The model file names no subsystems; reactions are grouped by the subsystem or pathway that their identifiers have in BiGG, VMH, KEGG or MetaCyc, so a group may be only a fragment of its pathway.

1. Alanyl tRNA synthetase (ALATRS), EC 6.1.1.7
   L-Alanine + ATP(4-) + tRNA(Ala) => L-Alanyl-tRNA(Ala) + AMP + H+ + Diphosphate  (cytosol)
   Genes: MBLCLPDI_00583

2. Arginyl tRNA synthetase (ARGTRS), EC 6.1.1.19
   L-Arginine + ATP(4-) + tRNA(Arg) => AMP + L-Arginyl-tRNA(Arg) + H+ + Diphosphate  (cytosol)
   Genes: MBLCLPDI_01405

3. Asparaginyl tRNA synthetase (ASNTRS), EC 6.1.1.22
   L-Asparagine + ATP(4-) + tRNA(Asn) => AMP + L-Asparaginyl-tRNA(Asn) + H+ + Diphosphate  (cytosol)
   Genes: MBLCLPDI_02051

4. Aspartyl tRNA synthetase (ASPTRS), EC 6.1.1.12, 6.1.1.23
   L-Aspartate + ATP(4-) + tRNA(Asp) => AMP + L-Aspartyl-tRNA(Asp) + H+ + Diphosphate  (cytosol)
   Genes: MBLCLPDI_00812

5. Cysteinyl tRNA synthetase (CYSTRS), EC 6.1.1.15, 6.1.1.16
   ATP(4-) + L-Cysteine + tRNA(Cys) => AMP + L-Cysteinyl-tRNA(Cys) + H+ + Diphosphate  (cytosol)
   Genes: MBLCLPDI_00330

6. Glycyl tRNA synthetase (GLYTRS), EC 6.1.1.14
   ATP(4-) + Glycine + tRNA(Gly) => AMP + Glycyl-tRNA(Gly) + H+ + Diphosphate  (cytosol)
   Genes: MBLCLPDI_00829 and MBLCLPDI_00828

7. Histidyl tRNA synthetase (HISTRS), EC 6.1.1.21
   ATP(4-) + L-Histidine + tRNA(His) => AMP + H+ + L-Histidyl-tRNA(His) + Diphosphate  (cytosol)
   Genes: MBLCLPDI_02010

8. Isoleucyl tRNA synthetase (ILETRS), EC 6.1.1.5
   ATP(4-) + L-Isoleucine + tRNA(Ile) => AMP + H+ + L-Isoleucyl-tRNA(Ile) + Diphosphate  (cytosol)
   Genes: MBLCLPDI_00680

9. Leucyl tRNA synthetase (LEUTRS), EC 6.1.1.4
   ATP(4-) + L-Leucine + tRNA(Leu) => AMP + H+ + L-Leucyl-tRNA(Leu) + Diphosphate  (cytosol)
   Genes: MBLCLPDI_01432

10. Lysyl tRNA synthetase (LYSTRS), EC 6.1.1.6
   ATP(4-) + L-Lysine + tRNA(Lys) => AMP + H+ + L-Lysine-tRNA (Lys) + Diphosphate  (cytosol)
   Genes: MBLCLPDI_00289

11. Methionyl tRNA synthetase (METTRS), EC 6.1.1.10
   ATP(4-) + L-Methionine + tRNA(Met) => AMP + H+ + L-Methionyl-tRNA (Met) + Diphosphate  (cytosol)
   Genes: MBLCLPDI_00228

12. Phenylalanyl tRNA synthetase (PHETRS), EC 6.1.1.20
   ATP(4-) + L-Phenylalanine + tRNA(Phe) => AMP + H+ + L-Phenylalanyl-tRNA(Phe) + Diphosphate  (cytosol)
   Genes: MBLCLPDI_01353 and MBLCLPDI_01352

13. Prolyl tRNA synthetase (PROTRS), EC 6.1.1.15
   ATP(4-) + L-Proline + tRNA(Pro) => AMP + H+ + Diphosphate + L-Prolyl-tRNA(Pro)  (cytosol)
   Genes: MBLCLPDI_00778

14. Seryl tRNA synthetase (SERTRS), EC 6.1.1.11
   ATP(4-) + L-Serine + tRNA(Ser) => AMP + H+ + Diphosphate + L-Seryl-tRNA(Ser)  (cytosol)
   Genes: MBLCLPDI_00103

15. Threonyl tRNA synthetase (THRTRS), EC 6.1.1.3
   ATP(4-) + L-Threonine + tRNA(Thr) => AMP + H+ + Diphosphate + L-Threonyl-tRNA(Thr)  (cytosol)
   Genes: MBLCLPDI_02025

16. Tryptophanyl tRNA synthetase (TRPTRS), EC 6.1.1.2
   ATP(4-) + tRNA(Trp) + L-Tryptophan => AMP + H+ + Diphosphate + L-Tryptophanyl-tRNA(Trp)  (cytosol)
   Genes: MBLCLPDI_00221

17. Tyrosyl tRNA synthetase (TYRTRS), EC 6.1.1.1
   ATP(4-) + tRNA(Tyr) + L-Tyrosine => AMP + H+ + Diphosphate + L-Tyrosyl-tRNA(Tyr)  (cytosol)
   Genes: MBLCLPDI_00154

18. Valyl tRNA synthetase (VALTRS), EC 6.1.1.9
   ATP(4-) + tRNA(Val) + L-Valine => AMP + H+ + Diphosphate + L-Valyl-tRNA(Val)  (cytosol)
   Genes: MBLCLPDI_00554

19. Asparaginyl tRNA synthetase (ASNTRS_1), EC 6.1.1.22
   L-Asparagine + ATP(4-) + tRNA(Asn) => AMP + L-Asparaginyl-tRNA(Asn) + H+ + Diphosphate  (cytosol)
   Genes: MBLCLPDI_02051